Cardiolipin Biosynthesis CL(18:2(9Z,12Z)/16:1(9Z)/20:4(5Z,8Z,11Z,14Z)/20:5(5Z,8Z,11Z,14Z,17Z)) (SMP0657053)

Organism: Rattus norvegicus
Category: Metabolite Pathway / Metabolic

Description:
Cardiolipin (CL) is an important component of the inner mitochondrial membrane where it constitutes about 20% of the total lipid composition. It is essential for the optimal function of numerous enzymes that are involved in mitochondrial energy metabolism (Wikipedia). Cardiolipin biosynthesis occurs mainly in the mitochondria, but there also exists an alternative synthesis route for CDP-diacylglycerol that takes place in the endoplasmic reticulum. This second route may supplement this pathway. All membrane-localized enzymes are coloured dark green in the image. First, dihydroxyacetone phosphate (or glycerone phosphate) from glycolysis is used by the cytosolic enzyme glycerol-3-phosphate dehydrogenase [NAD(+)] to synthesize sn-glycerol 3-phosphate. Second, the mitochondrial outer membrane enzyme glycerol-3-phosphate acyltransferase esterifies an acyl-group to the sn-1 position of sn-glycerol 3-phosphate to form 1-acyl-sn-glycerol 3-phosphate (lysophosphatidic acid or LPA). Third, the enzyme 1-acyl-sn-glycerol-3-phosphate acyltransferase converts LPA into phosphatidic acid (PA or 1,2-diacyl-sn-glycerol 3-phosphate) by esterifying an acyl-group to the sn-2 position of the glycerol backbone. PA is then transferred to the inner mitochondrial membrane to continue cardiolipin synthesis. Fourth, magnesium-dependent phosphatidate cytidylyltransferase catalyzes the conversion of PA into CDP-diacylglycerol. Fifth, CDP-diacylglycerol--glycerol-3-phosphate 3-phosphatidyltransferase synthesizes phosphatidylglycerophosphate (PGP). Sixth, phosphatidylglycerophosphatase and protein-tyrosine phosphatase dephosphorylates PGP to form phosphatidylglycerol (PG). Last, cardiolipin synthase catalyzes the synthesis of cardiolipin by transferring a phosphatidyl group from a second CDP-diacylglycerol to PG. It requires a divalent metal cation cofactor.

References:
PMID 15057822, PMID 22673903, PMID 15489334, PMID 15632090